Biotin metabolism in Fusobacterium nucleatum subsp. animalis 7_1
Subsystem of AGORA 1.03 Fusobacterium nucleatum subsp. animalis 7_1, a genome-scale metabolic model of Fusobacterium nucleatum subsp. animalis 7_1. It holds 17 reactions and 7 genes.

- L-alanine + H+ + Pimeloyl-CoA ⇌ 8-Amino-7-oxononanoate + CO2 + CoA in the cytosol. 8-amino-7-oxononanoate synthase (EC 2.3.1.47), encoded by 457405.3.peg.386.
- 8-Amino-7-oxononanoate + S-Adenosyl-L-methionine ⇌ S-Adenosyl-4-methylthio-2-oxobutanoate + 7,8-Diaminononanoate in the cytosol. adenosylmethionine-8-amino-7-oxononanoate transaminase (EC 2.6.1.62), encoded by 457405.3.peg.204.
- ATP + CO2 + 7,8-Diaminononanoate → ADP + Dethiobiotin + 3 H+ + phosphate in the cytosol. dethiobiotin synthase (EC 6.3.3.3), encoded by 457405.3.peg.205.
- S-Adenosyl-L-methionine + Dethiobiotin + Sulfur → Biotin + 5-Deoxyadenosine + H+ + L-methionine in the cytosol. Biotin synthase (EC 2.8.1.6), encoded by 457405.3.peg.206.
- L-alanine + H+ + Pimeloyl-ACP ⇌ 8-Amino-7-oxononanoate + acyl carrier protein + CO2 in the cytosol. 8-amino-7-oxononanoate synthase (pimeloyl-ACP) (EC 2.3.1.47), encoded by 457405.3.peg.386.
- Biotinyl-5-AMP + Diphosphate → ATP + Biotin + H+ in the cytosol. biotin-[acetyl-CoA-carboxylase] ligase, irreversible, encoded by 457405.3.peg.1969.
- Holocarboxylase (biotin covalent bound to Lys residue of apoC) + ATP + Bicarbonate → ADP + Carboxybiotin-carboxyl-carrier protein + H+ + phosphate in the cytosol. biotin-carboxyl-carrier-protein:carbon-dioxide ligase (ADP-forming), encoded by 457405.3.peg.1969.
- S-Adenosyl-L-methionine + Malonyl-CoA → S-Adenosyl-L-homocysteine + Malonyl-CoA methyl ester in the cytosol. Malonyl-CoA methyltransferase BioC, no gene assigned.
- H+ + Malonyl-[acyl-carrier protein] + Malonyl-CoA methyl ester → 3-ketoglutaryl-ACP methyl ester + CO2 + CoA in the cytosol. Malonyl-CoA condensation catalyzed by FabH, encoded by 457405.3.peg.384.
- 3-ketoglutaryl-ACP methyl ester + H+ + NADPH → 3-hydroxyglutaryl-ACP methyl ester + NADP+ in the cytosol. 3-ketoacyl-ACP-reductase (FabG), encoded by 457405.3.peg.384.
- 3-hydroxyglutaryl-ACP methyl ester → Enoylglutaryl-ACP methyl ester + H2O in the cytosol. 3-hydroxyacyl-ACP-dehydratase (FabZ), encoded by 457405.3.peg.384.
- Enoylglutaryl-ACP methyl ester + H+ + NADPH → Glutaryl-ACP methyl ester + NADP+ in the cytosol. Enoyl-ACP-reductase (FabI), encoded by 457405.3.peg.384.
- Glutaryl-ACP methyl ester + H+ + Malonyl-[acyl-carrier protein] → 3-ketopimeloyl-ACP methyl ester + acyl carrier protein + CO2 in the cytosol. Glutaryl-ACP condensation catalyzed by FabB or FabF, encoded by 457405.3.peg.384.
- 3-ketopimeloyl-ACP methyl ester + H+ + NADPH → 3-hydroxypimeloyl-ACP methyl ester + NADP+ in the cytosol. 3-ketoacyl-ACP-reductase (FabG), encoded by 457405.3.peg.384.
- 3-hydroxypimeloyl-ACP methyl ester → Enoylpimeloyl-ACP methyl ester + H2O in the cytosol. 3-hydroxyacyl-ACP-dehydratase (FabZ), encoded by 457405.3.peg.384.
- Enoylpimeloyl-ACP methyl ester + H+ + NADPH → NADP+ + Pimeloyl-ACP methyl ester in the cytosol. Enoyl-ACP-reductase (FabI), encoded by 457405.3.peg.384.
- H2O + Pimeloyl-ACP methyl ester → H+ + methanol + Pimeloyl-ACP in the cytosol. Cleavage of ester from pimeloyl-ACP methyl ester (BioH), encoded by 457405.3.peg.385.